Cardiolipin Biosynthesis CL(18:1(11Z)/18:1(9Z)/18:1(11Z)/22:5(4Z,7Z,10Z,13Z,16Z)) (SMP0070505, PW071521)

Organism: Mus musculus
Category: Metabolite Pathway / Metabolic
Propagated by homology from SMP0028609

Reactions
1. NADH + Dihydroxyacetone phosphate + Hydrogen Ion => NAD + Glycerol 3-phosphate; catalyst: Glycerol-3-phosphate dehydrogenase [NAD(+)], cytoplasmic (Gpd1)
2. Glycerol 3-phosphate + cis-Vaccenoyl-CoA => Coenzyme A + LPA(18:1(11Z)/0:0); catalyst: Glycerol-3-phosphate acyltransferase 1, mitochondrial (Gpam)
3. Oleoyl-CoA + LPA(18:1(11Z)/0:0) => Coenzyme A + PA(18:1(11Z)/18:1(9Z)); catalyst: 1-acyl-sn-glycerol-3-phosphate acyltransferase epsilon (Agpat5)
4. Transport: PA(18:1(11Z)/18:1(9Z)) [Mitochondrial Outer Membrane] => PA(18:1(11Z)/18:1(9Z)) [Mitochondrial Inner Membrane]
5. Cytidine triphosphate + PA(18:1(11Z)/18:1(9Z)) => CDP-DG(18:1(11Z)/18:1(9Z)) + Pyrophosphate; catalyst: Phosphatidate cytidylyltransferase 2 (Cds2); EC 2.7.7.41
6. CDP-DG(18:1(11Z)/18:1(9Z)) + Glycerol 3-phosphate => Cytidine monophosphate + PGP(18:1(11Z)/18:1(9Z)); catalyst: CDP-diacylglycerol--glycerol-3-phosphate 3-phosphatidyltransferase, mitochondrial (Pgs1); EC 2.7.8.5
7. PGP(18:1(11Z)/18:1(9Z)) + Water => PG(18:1(11Z)/18:1(9Z)) + Phosphate; catalyst: Phosphatidylglycerophosphatase and protein-tyrosine phosphatase 1 (Ptpmt1)
8. CDP-DG(18:1(11Z)/22:5(4Z,7Z,10Z,13Z,16Z)) + PG(18:1(11Z)/18:1(9Z)) => Cytidine monophosphate + CL(18:1(11Z)/18:1(9Z)/18:1(11Z)/22:5(4Z,7Z,10Z,13Z,16Z)); catalyst: Cardiolipin synthase (CMP-forming) (Crls1)

Linked pathways
Glycolysis via Dihydroxyacetone phosphate

Proteins
Glycerol-3-phosphate acyltransferase 1, mitochondrial (Gpam, Q61586); Phosphatidylglycerophosphatase and protein-tyrosine phosphatase 1 (Ptpmt1, Q66GT5); CDP-diacylglycerol--glycerol-3-phosphate 3-phosphatidyltransferase, mitochondrial (Pgs1, Q8BHF7); Phosphatidate cytidylyltransferase 2 (Cds2, Q99L43); 1-acyl-sn-glycerol-3-phosphate acyltransferase epsilon (Agpat5, Q9D1E8); Cardiolipin synthase (CMP-forming) (Crls1, Q80ZM8); Glycerol-3-phosphate dehydrogenase [NAD(+)], cytoplasmic (Gpd1, P13707)

Metabolites
CDP-DG(18:1(11Z)/18:1(9Z)); CDP-DG(18:1(11Z)/22:5(4Z,7Z,10Z,13Z,16Z)); CL(18:1(11Z)/18:1(9Z)/18:1(11Z)/22:5(4Z,7Z,10Z,13Z,16Z)); Coenzyme A; Cytidine monophosphate; Cytidine triphosphate; Dihydroxyacetone phosphate; Glycerol 3-phosphate; Hydrogen Ion; LPA(18:1(11Z)/0:0); NAD; NADH; Oleoyl-CoA; PA(18:1(11Z)/18:1(9Z)); PG(18:1(11Z)/18:1(9Z)); PGP(18:1(11Z)/18:1(9Z)); Phosphate; Pyrophosphate; Water; cis-Vaccenoyl-CoA

Description
Cardiolipin (CL) is an important component of the inner mitochondrial membrane where it constitutes about 20% of the total lipid composition. It is essential for the optimal function of numerous enzymes that are involved in mitochondrial energy metabolism (Wikipedia). Cardiolipin biosynthesis occurs mainly in the mitochondria, but there also exists an alternative synthesis route for CDP-diacylglycerol that takes place in the endoplasmic reticulum. This second route may supplement this pathway. All membrane-localized enzymes are coloured dark green in the image. First, dihydroxyacetone phosphate (or glycerone phosphate) from glycolysis is used by the cytosolic enzyme glycerol-3-phosphate dehydrogenase [NAD(+)] to synthesize sn-glycerol 3-phosphate. Second, the mitochondrial outer membrane enzyme glycerol-3-phosphate acyltransferase esterifies an acyl-group to the sn-1 position of sn-glycerol 3-phosphate to form 1-acyl-sn-glycerol 3-phosphate (lysophosphatidic acid or LPA). Third, the enzyme 1-acyl-sn-glycerol-3-phosphate acyltransferase converts LPA into phosphatidic acid (PA or 1,2-diacyl-sn-glycerol 3-phosphate) by esterifying an acyl-group to the sn-2 position of the glycerol backbone. PA is then transferred to the inner mitochondrial membrane to continue cardiolipin synthesis. Fourth, magnesium-dependent phosphatidate cytidylyltransferase catalyzes the conversion of PA into CDP-diacylglycerol. Fifth, CDP-diacylglycerol--glycerol-3-phosphate 3-phosphatidyltransferase synthesizes phosphatidylglycerophosphate (PGP). Sixth, phosphatidylglycerophosphatase and protein-tyrosine phosphatase dephosphorylates PGP to form phosphatidylglycerol (PG). Last, cardiolipin synthase catalyzes the synthesis of cardiolipin by transferring a phosphatidyl group from a second CDP-diacylglycerol to PG. It requires a divalent metal cation cofactor.

References
PMID 22409430